AGORA2 Escherichia coli 2866450: genome-scale metabolic model of Escherichia coli 2866450 (version 2.01)
AGORA2 reconstructs the metabolism of human-associated microbes: drafts from KBase/ModelSEED refined with the DEMETER pipeline (Heinken et al. 2023, PMID 36658342).

The model has 3626 reactions, 3138 metabolites and 1393 genes. Metabolites by compartment: cytosol 2010, extracellular space 564, periplasm 564.

Subsystems (reactions, genes):
- Transport, periplasmatic: 1163, 0
- Exchange/demand reaction: 585, 115
- Glycerophospholipid metabolism: 206, 73
- Drug metabolism: 185, 4
- Fatty acid synthesis: 132, 14
- Nucleotide interconversion: 86, 73
- Arginine and proline metabolism: 44, 66
- Cell wall biosynthesis: 39, 37
- Reactions with no subsystem: 39, 19
- Glycolysis/gluconeogenesis: 38, 68
- Phenylalanine metabolism: 35, 41
- Xenobiotics metabolism: 35, 39
- Pyruvate metabolism: 34, 68
- Valine, leucine, and isoleucine metabolism: 33, 40
- Lipopolysaccharide biosynthesis: 31, 30
- Pentose phosphate pathway: 30, 39
- Pentose and glucuronate interconversions: 29, 48
- Methionine and cysteine metabolism: 29, 38
- Folate metabolism: 29, 39
- Fructose and mannose metabolism: 29, 50
- Ubiquinone and other terpenoid-quinone biosynthesis: 28, 18
- Citric acid cycle: 26, 41
- Starch and sucrose metabolism: 24, 30
- Flavonoid, isoflavonoid, and polyphenol metabolism: 24, 23
- Glycine, serine, alanine, and threonine metabolism: 23, 41
- Pyrimidine synthesis: 23, 21
- NAD metabolism: 22, 26
- Glyoxylate and dicarboxylate metabolism: 21, 42
- Lysine metabolism: 21, 24
- Fatty acid oxidation: 21, 21
- Vitamin B12 metabolism: 21, 13
- Terpenoid backbone biosynthesis: 20, 16
- Tyrosine metabolism: 19, 29
- Biotin metabolism: 19, 12
- Tryptophan metabolism: 18, 26
- Aminosugar metabolism: 18, 31
- Peptide metabolism: 18, 9
- Propanoate metabolism: 17, 34
- Purine catabolism: 17, 23
- Pyrimidine catabolism: 16, 19
- Miscellaneous: 16, 29
- Vitamin B2 metabolism: 16, 21
- Histidine metabolism: 16, 18
- Vitamin B6 metabolism: 15, 20
- Thiamine metabolism: 15, 23
- Galactose metabolism: 15, 20
- CoA synthesis: 13, 11
- Glutamate metabolism: 13, 22
- Purine synthesis: 13, 13
- Sphingolipid metabolism: 13, 8
- Glutathione metabolism: 12, 22
- Sulfur metabolism: 12, 19
- Alanine and aspartate metabolism: 12, 18
- Butanoate metabolism: 10, 9
- Urea cycle: 9, 18
- Heme synthesis: 9, 11
- Inositol phosphate metabolism: 9, 9
- Ascorbate and aldarate metabolism: 8, 12
- Beta-alanine metabolism: 8, 20
- N-glycan degradation: 7, 6
- Nitrogen metabolism: 7, 6
- Aminobenzoate degradation: 6, 7
- Bile acid metabolism: 6, 2
- Plant polysaccharide degradation: 6, 6
- Nucleotide sugar metabolism: 6, 15
- Others: 6, 8
- Vitamin A metabolism: 6, 13
- Methane metabolism: 5, 8
- O-glycan degradation: 5, 2
- Unassigned: 5, 8
- Nucleotide salvage pathway: 4, 6
- Phenylpropanoid biosynthesis: 4, 2
- Cholesterol metabolism: 4, 3
- Squalene and cholesterol synthesis: 4, 7
- Geraniol degradation: 4, 9
- Fluorobenzoate degradation: 3, 1
- Benzoate degradation: 3, 2
- Tetrahydrobiopterin metabolism: 3, 2
- Fatty acid biosynthesis: 3, 2
- Taurine and hypotaurine metabolism: 3, 7
- ROS detoxification: 3, 9
- Zeatin biosynthesis: 2, 2
- Toluene degradation: 2, 3
- Atrazine degradation: 2, 4
- Oxidative phosphorylation: 2, 3
- Steroid metabolism: 2, 4
- Biosynthesis of siderophore group nonribosomal peptides: 2, 2
- Primary amine metabolism: 2, 2
- Diterpenoid biosynthesis: 2, 1
- tRNA Charging: 2, 3
- Bile acid synthesis: 2, 9
- Histone phosphorylation: 2, 5
- Limonene and pinene degradation: 2, 3
- Naphthalene degradation: 2, 2
- CoA catabolism: 2, 3
- Carbon fixation pathways in prokaryotes: 1, 4
- Glycine, serine and threonine metabolism: 1, 1
- Transport, extracellular: 1, 0
- C5-branched dibasic acid metabolism: 1, 2
- Nicotine degradation: 1, 1
- Heparan sulfate degradation: 1, 2
- Glycosphingolipid metabolism: 1, 1
- Arachidonic acid metabolism: 1, 2
- D-Arginine and D-ornithine metabolism: 1, 2
- Cyanoamino acid metabolism: 1, 3
- Lipoate metabolism: 1, 2
- Carbon fixation in photosynthetic organisms: 1, 1
- Isoquinoline alkaloid biosynthesis: 1, 1
- Selenoamino acid metabolism: 1, 3